Histidine metabolism - Enterobacter sp. 638
KEGG pathway ent00340
Organism: Enterobacter sp. 638 (Prokaryotes > Bacteria > Enterobacteria > Enterobacter)
The steps and any description are KEGG's general ones. This genome's genes are matched to them by orthology.
Class: Metabolism > Amino acid metabolism

## Histidine biosynthesis, PRPP => histidine (module M00026, complete in this genome)
1. 5-Phospho-alpha-D-ribose 1-diphosphate <=> 1-(5-Phospho-D-ribosyl)-ATP. 1-(5-Phospho-D-ribosyl)-ATP + Diphosphate <=> ATP + 5-Phospho-alpha-D-ribose 1-diphosphate (R01071, EC 2.4.2.17). Catalysed by ATP phosphoribosyltransferase: Ent638_2631.
2. 1-(5-Phospho-D-ribosyl)-ATP => Phosphoribosyl-AMP. 1-(5-Phospho-D-ribosyl)-ATP + H2O <=> Phosphoribosyl-AMP + Diphosphate (R04035, EC 3.6.1.31). Catalysed by phosphoribosyl-AMP cyclohydrolase / phosphoribosyl-ATP pyrophosphohydrolase: Ent638_2638.
3. Phosphoribosyl-AMP => 5-(5-Phospho-D-ribosylaminoformimino)-1-(5-phosphoribosyl)-imidazole-4-carboxamide. Phosphoribosyl-AMP + H2O <=> 5-(5-Phospho-D-ribosylaminoformimino)-1-(5-phosphoribosyl)-imidazole-4-carboxamide (R04037, EC 3.5.4.19). Catalysed by phosphoribosyl-AMP cyclohydrolase / phosphoribosyl-ATP pyrophosphohydrolase: Ent638_2638.
4. 5-(5-Phospho-D-ribosylaminoformimino)-1-(5-phosphoribosyl)-imidazole-4-carboxamide <=> N-(5'-Phospho-D-1'-ribulosylformimino)-5-amino-1-(5''-phospho-D-ribosyl)-4-imidazolecarboxamide (R04640, EC 5.3.1.16). Catalysed by phosphoribosylformimino-5-aminoimidazole carboxamide ribotide isomerase: Ent638_2636.
5. N-(5'-Phospho-D-1'-ribulosylformimino)-5-amino-1-(5''-phospho-D-ribosyl)-4-imidazolecarboxamide => D-erythro-1-(Imidazol-4-yl)glycerol 3-phosphate. N-(5'-Phospho-D-1'-ribulosylformimino)-5-amino-1-(5''-phospho-D-ribosyl)-4-imidazolecarboxamide + L-Glutamine <=> D-erythro-1-(Imidazol-4-yl)glycerol 3-phosphate + 1-(5'-Phosphoribosyl)-5-amino-4-imidazolecarboxamide + L-Glutamate (R04558, EC 4.3.2.10). Catalysed by imidazole glycerol-phosphate synthase subunit HisF: Ent638_2637; imidazole glycerol-phosphate synthase subunit HisH: Ent638_2635.
6. D-erythro-1-(Imidazol-4-yl)glycerol 3-phosphate => 3-(Imidazol-4-yl)-2-oxopropyl phosphate. D-erythro-1-(Imidazol-4-yl)glycerol 3-phosphate <=> 3-(Imidazol-4-yl)-2-oxopropyl phosphate + H2O (R03457, EC 4.2.1.19). Catalysed by imidazoleglycerol-phosphate dehydratase / histidinol-phosphatase: Ent638_2634.
7. 3-(Imidazol-4-yl)-2-oxopropyl phosphate <=> L-Histidinol phosphate. L-Histidinol phosphate + 2-Oxoglutarate <=> 3-(Imidazol-4-yl)-2-oxopropyl phosphate + L-Glutamate (R03243, EC 2.6.1.9). Catalysed by histidinol-phosphate aminotransferase: Ent638_2633.
8. L-Histidinol phosphate => L-Histidinol. L-Histidinol phosphate + H2O <=> L-Histidinol + Orthophosphate (R03013, EC 3.1.3.15). Catalysed by imidazoleglycerol-phosphate dehydratase / histidinol-phosphatase: Ent638_2634.
9. L-Histidinol => L-Histidinal. L-Histidinol + NAD+ <=> L-Histidinal + NADH + H+ (R03012, EC 1.1.1.23). Catalysed by histidinol dehydrogenase: Ent638_2632.
10. L-Histidinal => L-Histidine. L-Histidinal + H2O + NAD+ <=> L-Histidine + NADH + H+ (R01163, EC 1.1.1.23). Catalysed by histidinol dehydrogenase: Ent638_2632.

## Histidine degradation, histidine => N-formiminoglutamate => glutamate (module M00045, complete in this genome)
1. L-Histidine => Urocanate. L-Histidine <=> Urocanate + Ammonia (R01168, EC 4.3.1.3). Catalysed by histidine ammonia-lyase: Ent638_1264.
2. Urocanate => 4-Imidazolone-5-propanoate. 4-Imidazolone-5-propanoate <=> Urocanate + H2O (R02914, EC 4.2.1.49). Catalysed by urocanate hydratase: Ent638_1263.
3. 4-Imidazolone-5-propanoate => N-Formimino-L-glutamate. 4-Imidazolone-5-propanoate + H2O <=> N-Formimino-L-glutamate (R02288, EC 3.5.2.7). Catalysed by imidazolonepropionase: Ent638_1260.
4. N-Formimino-L-glutamate => N-Formyl-L-glutamate. Reaction R02286. No gene is listed for this step.
5. N-Formyl-L-glutamate => L-Glutamate. Reaction R00525. No gene is listed for this step.
  Alternative to steps 4-5: N-Formimino-L-glutamate => L-Glutamate. N-Formimino-L-glutamate + H2O <=> L-Glutamate + Formamide (R02285, EC 3.5.3.8). Catalysed by formiminoglutamase: Ent638_1261.

## Further reactions
  L-Glutamate + L-Cysteine => gamma-L-Glutamyl-L-cysteine. ATP + L-Glutamate + L-Cysteine <=> ADP + Orthophosphate + gamma-L-Glutamyl-L-cysteine (R00894, EC 6.3.2.2). Catalysed by glutamate---cysteine ligase: Ent638_3168.

## Compounds on the reference map, across all species
L-Glutamate; 2-Oxoglutarate; L-Aspartate; L-Cysteine; 5-Phospho-alpha-D-ribose 1-diphosphate; L-Histidine; Carnosine; Histamine; N-Formimino-L-glutamate; gamma-L-Glutamyl-L-cysteine; Urocanate; L-Histidinol; N-Formyl-L-aspartate; N-Formyl-L-glutamate; L-Histidinol phosphate; N(pi)-Methyl-L-histidine; beta-Alanyl-N(pi)-methyl-L-histidine; 3-(Imidazol-4-yl)-2-oxopropyl phosphate; L-Histidinal; 1-(5-Phospho-D-ribosyl)-ATP; Phosphoribosyl-AMP; Imidazole-4-acetate; Imidazol-5-yl-pyruvate; N-Formimino-L-aspartate; 4-Imidazolone-5-propanoate; 1-(5-Phosphoribosyl)imidazole-4-acetate; D-erythro-1-(Imidazol-4-yl)glycerol 3-phosphate; 1-(5'-Phosphoribosyl)-5-amino-4-imidazolecarboxamide; 5-(5-Phospho-D-ribosylaminoformimino)-1-(5-phosphoribosyl)-imidazole-4-carboxamide; N-(5'-Phospho-D-1'-ribulosylformimino)-5-amino-1-(5''-phospho-D-ribosyl)-4-imidazolecarboxamide; N-Methylhistamine; Imidazole-4-acetaldehyde; (1-Ribosylimidazole)-4-acetate; 4-Imidazolone-5-acetate; 4-(beta-Acetylaminoethyl)imidazole; Hydantoin-5-propionate; Imidazole lactate; Ergothioneine; Thiourocanic acid; 4-Oxoglutaramate; Hercynine; Methylimidazole acetaldehyde; Methylimidazoleacetic acid; N-Carbamyl-L-glutamate; Isoglutamine; Formylisoglutamine; Dihydrourocanate; S-(Hercyn-2-yl)-L-cysteine S-oxide; gamma-L-Glutamyl-S-(hercyn-2-yl)-L-cysteine S-oxide

## Modules complete in this genome
  Histidine biosynthesis, PRPP => histidine (M00026)
  Histidine degradation, histidine => N-formiminoglutamate => glutamate (M00045)

## Related pathways
  Pentose phosphate pathway; Purine metabolism; Alanine, aspartate and glutamate metabolism
